# Fatty acid biosynthesis - Bacillus thuringiensis HD-771
KEGG pathway bti00061
Organism: Bacillus thuringiensis HD-771 (Prokaryotes > Bacteria > Bacilli > Bacillus)
Derived from the reference map by orthology, which does not show that the pathway is active here.
Class: Metabolism > Lipid metabolism

Fatty acid biosynthesis, elongation (module M00083, complete in this genome)
Step 1: Acetyl-[acyl-carrier protein] + Malonyl-[acyl-carrier protein] => Acetoacetyl-[acp]. Acetyl-[acyl-carrier protein] + Malonyl-[acyl-carrier protein] <=> Acetoacetyl-[acp] + CO2 + Acyl-carrier protein (R04355, EC 2.3.1.179). Catalysed by 3-oxoacyl-[acyl-carrier-protein] synthase II: BTG_14880.
Step 2: Acetoacetyl-[acp] <=> (3R)-3-Hydroxybutanoyl-[acyl-carrier protein]. (3R)-3-Hydroxybutanoyl-[acyl-carrier protein] + NADP+ <=> Acetoacetyl-[acp] + NADPH + H+ (R04533, EC 1.1.1.100). Catalysed by 3-oxoacyl-[acyl-carrier protein] reductase: fabG (BTG_00315), fabG (BTG_01605), BTG_02830, BTG_07695, BTG_20090, fabG (BTG_25740), fabG (BTG_30530).
Step 3: (3R)-3-Hydroxybutanoyl-[acyl-carrier protein] <=> But-2-enoyl-[acyl-carrier protein]. (3R)-3-Hydroxybutanoyl-[acyl-carrier protein] <=> But-2-enoyl-[acyl-carrier protein] + H2O (R04428, EC 4.2.1.59). Catalysed by 3-hydroxyacyl-[acyl-carrier-protein] dehydratase: BTG_04855, fabZ (BTG_22005).
Step 4: But-2-enoyl-[acyl-carrier protein] <=> Butyryl-[acp]. Butyryl-[acp] + NAD+ <=> But-2-enoyl-[acyl-carrier protein] + NADH + H+ (R04429, EC 1.3.1.9). Catalysed by enoyl-[acyl-carrier protein] reductase I: BTG_14660. Alternatively: Butyryl-[acp] + NADP+ <=> But-2-enoyl-[acyl-carrier protein] + NADPH + H+ (R04430, EC 1.3.1.10). Catalysed by enoyl-[acyl-carrier protein] reductase I: BTG_14660.
Step 5: Butyryl-[acp] + Malonyl-[acyl-carrier protein] => 3-Oxohexanoyl-[acp]. Butyryl-[acp] + Malonyl-[acyl-carrier protein] <=> 3-Oxohexanoyl-[acp] + CO2 + Acyl-carrier protein (R04952, EC 2.3.1.179). Catalysed by 3-oxoacyl-[acyl-carrier-protein] synthase II: BTG_14880.
Step 6: 3-Oxohexanoyl-[acp] <=> (3R)-3-Hydroxyhexanoyl-[acyl-carrier protein]. (3R)-3-Hydroxyhexanoyl-[acyl-carrier protein] + NADP+ <=> 3-Oxohexanoyl-[acp] + NADPH + H+ (R04953, EC 1.1.1.100). Catalysed by 3-oxoacyl-[acyl-carrier protein] reductase: fabG, BTG_02830, BTG_07695, BTG_20090.
Step 7: (3R)-3-Hydroxyhexanoyl-[acyl-carrier protein] <=> trans-Hex-2-enoyl-[acp]. (3R)-3-Hydroxyhexanoyl-[acyl-carrier protein] <=> trans-Hex-2-enoyl-[acp] + H2O (R04954, EC 4.2.1.59). Catalysed by 3-hydroxyacyl-[acyl-carrier-protein] dehydratase: BTG_04855, fabZ.
Step 8: trans-Hex-2-enoyl-[acp] <=> Hexanoyl-[acp]. Hexanoyl-[acp] + NAD+ <=> trans-Hex-2-enoyl-[acp] + NADH + H+ (R04955, EC 1.3.1.9). Catalysed by enoyl-[acyl-carrier protein] reductase I: BTG_14660. Alternatively: Hexanoyl-[acp] + NADP+ <=> trans-Hex-2-enoyl-[acp] + NADPH + H+ (R04956, EC 1.3.1.10). Catalysed by enoyl-[acyl-carrier protein] reductase I: BTG_14660.
Step 9: Hexanoyl-[acp] + Malonyl-[acyl-carrier protein] => 3-Oxooctanoyl-[acp]. Hexanoyl-[acp] + Malonyl-[acyl-carrier protein] <=> 3-Oxooctanoyl-[acp] + CO2 + Acyl-carrier protein (R04957, EC 2.3.1.179). Catalysed by 3-oxoacyl-[acyl-carrier-protein] synthase II: BTG_14880.
Step 10: 3-Oxooctanoyl-[acp] <=> (3R)-3-Hydroxyoctanoyl-[acyl-carrier protein]. (3R)-3-Hydroxyoctanoyl-[acyl-carrier protein] + NADP+ <=> 3-Oxooctanoyl-[acp] + NADPH + H+ (R04536, EC 1.1.1.100). Catalysed by 3-oxoacyl-[acyl-carrier protein] reductase: fabG, BTG_02830, BTG_07695, BTG_20090.
Step 11: (3R)-3-Hydroxyoctanoyl-[acyl-carrier protein] <=> trans-Oct-2-enoyl-[acp]. (3R)-3-Hydroxyoctanoyl-[acyl-carrier protein] <=> trans-Oct-2-enoyl-[acp] + H2O (R04537, EC 4.2.1.59). Catalysed by 3-hydroxyacyl-[acyl-carrier-protein] dehydratase: BTG_04855, fabZ.
Step 12: trans-Oct-2-enoyl-[acp] <=> Octanoyl-[acp]. Octanoyl-[acp] + NAD+ <=> trans-Oct-2-enoyl-[acp] + NADH + H+ (R04958, EC 1.3.1.9). Catalysed by enoyl-[acyl-carrier protein] reductase I: BTG_14660. Alternatively: Octanoyl-[acp] + NADP+ <=> trans-Oct-2-enoyl-[acp] + NADPH + H+ (R04959, EC 1.3.1.10). Catalysed by enoyl-[acyl-carrier protein] reductase I: BTG_14660.
Step 13: Octanoyl-[acp] + Malonyl-[acyl-carrier protein] => 3-Oxodecanoyl-[acp]. Octanoyl-[acp] + Malonyl-[acyl-carrier protein] <=> 3-Oxodecanoyl-[acp] + CO2 + Acyl-carrier protein (R04960, EC 2.3.1.179). Catalysed by 3-oxoacyl-[acyl-carrier-protein] synthase II: BTG_14880.
Step 14: 3-Oxodecanoyl-[acp] <=> (3R)-3-Hydroxydecanoyl-[acyl-carrier protein]. (3R)-3-Hydroxydecanoyl-[acyl-carrier protein] + NADP+ <=> 3-Oxodecanoyl-[acp] + NADPH (R04534, EC 1.1.1.100). Catalysed by 3-oxoacyl-[acyl-carrier protein] reductase: fabG, BTG_02830, BTG_07695, BTG_20090.
Step 15: (3R)-3-Hydroxydecanoyl-[acyl-carrier protein] <=> trans-Dec-2-enoyl-[acp]. (3R)-3-Hydroxydecanoyl-[acyl-carrier protein] <=> trans-Dec-2-enoyl-[acp] + H2O (R04535, EC 4.2.1.59). Catalysed by 3-hydroxyacyl-[acyl-carrier-protein] dehydratase: BTG_04855, fabZ.
Step 16: trans-Dec-2-enoyl-[acp] <=> Decanoyl-[acp]. Decanoyl-[acp] + NAD+ <=> trans-Dec-2-enoyl-[acp] + NADH + H+ (R04961, EC 1.3.1.9). Catalysed by enoyl-[acyl-carrier protein] reductase I: BTG_14660. Alternatively: Decanoyl-[acp] + NADP+ <=> trans-Dec-2-enoyl-[acp] + NADPH + H+ (R04962, EC 1.3.1.10). Catalysed by enoyl-[acyl-carrier protein] reductase I: BTG_14660.
Step 17: Decanoyl-[acp] + Malonyl-[acyl-carrier protein] => 3-Oxododecanoyl-[acp]. Decanoyl-[acp] + Malonyl-[acyl-carrier protein] <=> 3-Oxododecanoyl-[acp] + CO2 + Acyl-carrier protein (R04963, EC 2.3.1.179). Catalysed by 3-oxoacyl-[acyl-carrier-protein] synthase II: BTG_14880.
Step 18: 3-Oxododecanoyl-[acp] <=> (3R)-3-Hydroxydodecanoyl-[acyl-carrier protein]. (3R)-3-Hydroxydodecanoyl-[acyl-carrier protein] + NADP+ <=> 3-Oxododecanoyl-[acp] + NADPH + H+ (R04964, EC 1.1.1.100). Catalysed by 3-oxoacyl-[acyl-carrier protein] reductase: fabG, BTG_02830, BTG_07695, BTG_20090.
Step 19: (3R)-3-Hydroxydodecanoyl-[acyl-carrier protein] <=> trans-Dodec-2-enoyl-[acp]. (3R)-3-Hydroxydodecanoyl-[acyl-carrier protein] <=> trans-Dodec-2-enoyl-[acp] + H2O (R04965, EC 4.2.1.59). Catalysed by 3-hydroxyacyl-[acyl-carrier-protein] dehydratase: BTG_04855, fabZ.
Step 20: trans-Dodec-2-enoyl-[acp] <=> Dodecanoyl-[acyl-carrier protein]. Dodecanoyl-[acyl-carrier protein] + NAD+ <=> trans-Dodec-2-enoyl-[acp] + NADH + H+ (R04724, EC 1.3.1.9). Catalysed by enoyl-[acyl-carrier protein] reductase I: BTG_14660. Alternatively: Dodecanoyl-[acyl-carrier protein] + NADP+ <=> trans-Dodec-2-enoyl-[acp] + NADPH + H+ (R04725, EC 1.3.1.10). Catalysed by enoyl-[acyl-carrier protein] reductase I: BTG_14660.
Step 21: Dodecanoyl-[acyl-carrier protein] + Malonyl-[acyl-carrier protein] => 3-Oxotetradecanoyl-[acp]. Dodecanoyl-[acyl-carrier protein] + Malonyl-[acyl-carrier protein] <=> 3-Oxotetradecanoyl-[acp] + CO2 + Acyl-carrier protein (R04726, EC 2.3.1.179). Catalysed by 3-oxoacyl-[acyl-carrier-protein] synthase II: BTG_14880.
Step 22: 3-Oxotetradecanoyl-[acp] <=> (3R)-3-Hydroxytetradecanoyl-[acyl-carrier protein]. (3R)-3-Hydroxytetradecanoyl-[acyl-carrier protein] + NADP+ <=> 3-Oxotetradecanoyl-[acp] + NADPH + H+ (R04566, EC 1.1.1.100). Catalysed by 3-oxoacyl-[acyl-carrier protein] reductase: fabG, BTG_02830, BTG_07695, BTG_20090.
Step 23: (3R)-3-Hydroxytetradecanoyl-[acyl-carrier protein] <=> trans-Tetradec-2-enoyl-[acp]. (3R)-3-Hydroxytetradecanoyl-[acyl-carrier protein] <=> trans-Tetradec-2-enoyl-[acp] + H2O (R04568, EC 4.2.1.59). Catalysed by 3-hydroxyacyl-[acyl-carrier-protein] dehydratase: BTG_04855, fabZ.
Step 24: trans-Tetradec-2-enoyl-[acp] <=> Tetradecanoyl-[acp]. Tetradecanoyl-[acp] + NAD+ <=> trans-Tetradec-2-enoyl-[acp] + NADH + H+ (R04966, EC 1.3.1.9). Catalysed by enoyl-[acyl-carrier protein] reductase I: BTG_14660. Alternatively: Tetradecanoyl-[acp] + NADP+ <=> trans-Tetradec-2-enoyl-[acp] + NADPH + H+ (R04967, EC 1.3.1.10). Catalysed by enoyl-[acyl-carrier protein] reductase I: BTG_14660.
Step 25: Tetradecanoyl-[acp] + Malonyl-[acyl-carrier protein] => 3-Oxohexadecanoyl-[acp]. Tetradecanoyl-[acp] + Malonyl-[acyl-carrier protein] <=> 3-Oxohexadecanoyl-[acp] + CO2 + Acyl-carrier protein (R04968, EC 2.3.1.179). Catalysed by 3-oxoacyl-[acyl-carrier-protein] synthase II: BTG_14880.
Step 26: 3-Oxohexadecanoyl-[acp] <=> (3R)-3-Hydroxypalmitoyl-[acyl-carrier protein]. (3R)-3-Hydroxypalmitoyl-[acyl-carrier protein] + NADP+ <=> 3-Oxohexadecanoyl-[acp] + NADPH + H+ (R04543, EC 1.1.1.100). Catalysed by 3-oxoacyl-[acyl-carrier protein] reductase: fabG, BTG_02830, BTG_07695, BTG_20090.
Step 27: (3R)-3-Hydroxypalmitoyl-[acyl-carrier protein] <=> trans-Hexadec-2-enoyl-[acp]. (3R)-3-Hydroxypalmitoyl-[acyl-carrier protein] <=> trans-Hexadec-2-enoyl-[acp] + H2O (R04544, EC 4.2.1.59). Catalysed by 3-hydroxyacyl-[acyl-carrier-protein] dehydratase: BTG_04855, fabZ.
Step 28: trans-Hexadec-2-enoyl-[acp] <=> Hexadecanoyl-[acp]. Hexadecanoyl-[acp] + NAD+ <=> trans-Hexadec-2-enoyl-[acp] + NADH + H+ (R04969, EC 1.3.1.9). Catalysed by enoyl-[acyl-carrier protein] reductase I: BTG_14660. Alternatively: Hexadecanoyl-[acp] + NADP+ <=> trans-Hexadec-2-enoyl-[acp] + NADPH + H+ (R04970, EC 1.3.1.10). Catalysed by enoyl-[acyl-carrier protein] reductase I: BTG_14660.

Fatty acid biosynthesis, initiation (module M00082, complete in this genome)
Step 1: Acetyl-CoA <=> Malonyl-CoA. ATP + Acetyl-CoA + HCO3- <=> ADP + Orthophosphate + Malonyl-CoA (R00742, EC 6.4.1.2). Catalysed by acetyl-CoA carboxylase, biotin carboxylase subunit: BTG_07015, BTG_28475; acetyl-CoA carboxylase carboxyl transferase subunit alpha: BTG_25860; acetyl-CoA carboxylase carboxyl transferase subunit beta: BTG_25855; acetyl-CoA carboxylase biotin carboxyl carrier protein: BTG_07010, BTG_28470.
Step 2: Malonyl-CoA => Malonyl-[acyl-carrier protein]. Malonyl-CoA + Acyl-carrier protein <=> CoA + Malonyl-[acyl-carrier protein] (R01626, EC 2.3.1.39). Catalysed by [acyl-carrier-protein] S-malonyltransferase: BTG_30525.
Step 3: From the substrate of step 1: Acetyl-CoA => Acetyl-[acyl-carrier protein]. Reaction R01624. No gene is listed for this step.
Step 4: Acetyl-[acyl-carrier protein] + Malonyl-[acyl-carrier protein] => Acetoacetyl-[acp]. Reaction R04355 (BTG_14880), as in step 1 of module M00083.
Alternative to steps 3-4: Acetyl-CoA + Malonyl-[acyl-carrier protein] => Acetoacetyl-[acp]. Acetyl-CoA + Malonyl-[acyl-carrier protein] <=> Acetoacetyl-[acp] + CoA + CO2 (R10707, EC 2.3.1.180). Catalysed by 3-oxoacyl-[acyl-carrier-protein] synthase III: BTG_11630, BTG_14885.

Further reactions
Hexadecanoic acid => Palmitoyl-CoA. ATP + Hexadecanoic acid + CoA <=> AMP + Palmitoyl-CoA + Diphosphate (R01280, EC 6.2.1.3). Catalysed by long-chain-fatty-acid---CoA ligase: BTG_15510, BTG_26250.
Acyl-[acyl-carrier protein] + Malonyl-[acyl-carrier protein] => 3-Oxoacyl-[acyl-carrier protein]. Acyl-[acyl-carrier protein] + Malonyl-[acyl-carrier protein] <=> 3-Oxoacyl-[acyl-carrier protein] + CO2 + Acyl-carrier protein (R02768, EC 2.3.1.179). Catalysed by 3-oxoacyl-[acyl-carrier-protein] synthase II: BTG_14880.
3-Oxoacyl-[acyl-carrier protein] <=> (3R)-3-Hydroxyacyl-[acyl-carrier protein]. (3R)-3-Hydroxyacyl-[acyl-carrier protein] + NADP+ <=> 3-Oxoacyl-[acyl-carrier protein] + NADPH + H+ (R02767, EC 1.1.1.100). Catalysed by 3-oxoacyl-[acyl-carrier protein] reductase: fabG, BTG_02830, BTG_07695, BTG_20090.
(3R)-3-Hydroxyacyl-[acyl-carrier protein] <=> trans-2,3-Dehydroacyl-[acyl-carrier protein]. (3R)-3-Hydroxyacyl-[acyl-carrier protein] <=> trans-2,3-Dehydroacyl-[acyl-carrier protein] + H2O (R10208, EC 4.2.1.59). Catalysed by 3-hydroxyacyl-[acyl-carrier-protein] dehydratase: BTG_04855, fabZ.
trans-2,3-Dehydroacyl-[acyl-carrier protein] <=> Acyl-[acyl-carrier protein]. Acyl-[acyl-carrier protein] + NAD+ <=> trans-2,3-Dehydroacyl-[acyl-carrier protein] + NADH + H+ (R01403, EC 1.3.1.9). Catalysed by enoyl-[acyl-carrier protein] reductase I: BTG_14660.
trans-2,3-Dehydroacyl-[acyl-carrier protein] <=> Acyl-[acyl-carrier protein]. Acyl-[acyl-carrier protein] + NADP+ <=> trans-2,3-Dehydroacyl-[acyl-carrier protein] + NADPH + H+ (R01404, EC 1.3.1.10). Catalysed by enoyl-[acyl-carrier protein] reductase I: BTG_14660.
Hexadecanoyl-[acp] + Malonyl-[acyl-carrier protein] => 3-Oxostearoyl-[acp]. Hexadecanoyl-[acp] + Malonyl-[acyl-carrier protein] <=> 3-Oxostearoyl-[acp] + Acyl-carrier protein + CO2 (R07762, EC 2.3.1.179). Catalysed by 3-oxoacyl-[acyl-carrier-protein] synthase II: BTG_14880.
3-Oxostearoyl-[acp] <=> (3R)-3-Hydroxyoctadecanoyl-[acyl-carrier protein]. 3-Oxostearoyl-[acp] + NADPH + H+ <=> (3R)-3-Hydroxyoctadecanoyl-[acyl-carrier protein] + NADP+ (R07763, EC 1.1.1.100). Catalysed by 3-oxoacyl-[acyl-carrier protein] reductase: fabG, BTG_02830, BTG_07695, BTG_20090.
(3R)-3-Hydroxyoctadecanoyl-[acyl-carrier protein] <=> (2E)-Octadecenoyl-[acp]. (3R)-3-Hydroxyoctadecanoyl-[acyl-carrier protein] <=> (2E)-Octadecenoyl-[acp] + H2O (R07764, EC 2.3.1.-, 4.2.1.-). Catalysed by 3-hydroxyacyl-[acyl-carrier-protein] dehydratase: BTG_04855, fabZ.
(2E)-Octadecenoyl-[acp] <=> Octadecanoyl-[acyl-carrier protein]. (2E)-Octadecenoyl-[acp] + NADH + H+ <=> Octadecanoyl-[acyl-carrier protein] + NAD+ (R07765, EC 1.3.1.9). Catalysed by enoyl-[acyl-carrier protein] reductase I: BTG_14660.
Octadecanoyl-[acyl-carrier protein] => Oleoyl-[acyl-carrier protein]. Octadecanoyl-[acyl-carrier protein] + 2 Reduced ferredoxin + Oxygen + 2 H+ <=> Oleoyl-[acyl-carrier protein] + 2 Oxidized ferredoxin + 2 H2O (R03370, EC 1.14.19.2). Catalysed by acyl-[acyl-carrier protein] desaturase: BTG_03995.
Hexadecanoyl-[acp] => Hexadecenoyl-[acyl-carrier protein]. Hexadecanoyl-[acp] + 2 Reduced ferredoxin + Oxygen + 2 H+ <=> Hexadecenoyl-[acyl-carrier protein] + 2 Oxidized ferredoxin + 2 H2O (R08161, EC 1.14.19.2). Catalysed by acyl-[acyl-carrier protein] desaturase: BTG_03995.
Long-chain fatty acid => Long-chain acyl-CoA. ATP + Long-chain fatty acid + CoA <=> AMP + Diphosphate + Long-chain acyl-CoA (R00390, EC 6.2.1.3). Catalysed by long-chain-fatty-acid---CoA ligase: BTG_15510, BTG_26250.

Modules complete in this genome
beta-Oxidation, acyl-CoA synthesis (M00086)
Fatty acid biosynthesis, initiation (M00082)
Fatty acid biosynthesis, elongation (M00083)
